AGORA2 Staphylococcus aureus subsp aureus M899: Propanoate metabolism
Organism: Staphylococcus aureus subsp aureus M899
5 reactions and 7 genes.

1. Acetoacetyl Coenzyme A:Acetate Coa-Transferase (AACOAT), EC 6.2.1.16
   Acetoacetate + ATP + Coenzyme A → Acetoacetyl-CoA + AMP + Diphosphate  (cytosol)
   Genes: unknown gene and (SAWG_RS08755 or SAWG_RS06945 or SAWG_RS07170)
   Rhea 16120; KEGG R01357; MetaNetX MNXR95136

2. 2-Oxobutanoate formate lyase (OBTFL), EC 2.3.1.54
   2-Oxobutanoate + Coenzyme A → Formate + Propanoyl-CoA  (cytosol)
   Genes: SAWG_RS07130
   MetaNetX MNXR3938

3. Phosphate acetyltransferase (PTA2), EC 2.3.1.8
   hydrogenphosphate + Propanoyl-CoA → Coenzyme A + Propanoyl phosphate  (cytosol)
   Genes: SAWG_RS08820
   MetaNetX MNXR4501

4. Propionate kinase (PPAKr), EC 2.7.2.1
   ADP + Propanoyl phosphate ⇌ ATP + Propionate  (cytosol)
   Genes: SAWG_RS14070
   MetaNetX MNXR4375

5. Acetate Coenzyme A Ligase (ADP-Forming) (ACCOAL), EC 6.2.1.13
   ATP + Coenzyme A + Propionate → ADP + hydrogenphosphate + Propanoyl-CoA  (cytosol)
   Genes: SAWG_RS14180 and unknown gene
   MetaNetX MNXR95221